SRR9220395.asm1 (Gibbons-Lab/2021_microbiome_course_data): Iron uptake and metabolism
Organism: an organism or community that the file does not name
8 reactions and 4 genes.
The model file names no subsystems; reactions are grouped by the subsystem or pathway that their identifiers have in BiGG, VMH, KEGG or MetaCyc, so a group may be only a fragment of its pathway.

1. Carboxymycobactin secretion  to periplasm (CMCBTFtpp)
   Carboxymycobactin T (R=8 carbon, final carbon is carboxyl group) [cytosol] + H+ [periplasm] → Carboxymycobactin T (R=8 carbon, final carbon is carboxyl group) [periplasm] + H+ [cytosol]

2. Carboxymycobactin secretion  to extracellular (CMCBTFtex)
   Carboxymycobactin T (R=8 carbon, final carbon is carboxyl group) [periplasm] + H+ [periplasm] → Carboxymycobactin T (R=8 carbon, final carbon is carboxyl group) [extracellular space] + H+ [cytosol]

3. Iron transport from ferric dicitrate via ABC system  periplasm (FE3DCIT2abcpp)
   ATP [cytosol] + Fe(III)dicitrate [periplasm] + H2O [cytosol] → ADP [cytosol] + Fe(III)dicitrate [cytosol] + H+ [cytosol] + Phosphate [cytosol]
   Genes: k141_197_65 or k141_232_54 or (k141_232_52 and k141_232_54)

4. Ferric dicitrate chelation (FE3DCITCH)
   2 Citrate + Iron (Fe3+) ⇌ Fe(III)dicitrate  (cytosol)
   Genes: none (spontaneous)

5. Ferrypioverdine  Pputida specific  Ton dependent transport (FE3PYOVD2tonex)
   Ferrypyoverdine P putida KT2440 specific [extracellular space] + H+ [periplasm] → Ferrypyoverdine P putida KT2440 specific [periplasm] + H+ [cytosol]

6. Ferrypyoverdine  dissociation reduction  Pputida specific (FE3PYOVDDR2)
   2 Ferrypyoverdine P putida KT2440 specific + Reduced pyrroloquinoline-quinone ⇌ 2 Fe2+ + 2 H+ + Pyrroloquinoline-quinone + 2 Pyoverdine P putida specific  (periplasm)

7. Pyoverdine export system (PYOVD2tex)
   ATP [cytosol] + H2O [cytosol] + Pyoverdine P putida specific [periplasm] → ADP [cytosol] + H+ [cytosol] + Phosphate [cytosol] + Pyoverdine P putida specific [extracellular space]
   Genes: k141_170_7

8. Ferripyoverdine complex formation  P putida KT2440 specific (FE3PYOVDL2)
   Iron (Fe3+) + Pyoverdine P putida specific ⇌ Ferrypyoverdine P putida KT2440 specific  (extracellular space)
   Genes: none (spontaneous)

Genes: k141_197_65, k141_232_54, k141_232_52, k141_170_7